# Quorum sensing - Mannheimia pernigra ZY170218
KEGG pathway mann02024
Organism: Mannheimia pernigra ZY170218 (Prokaryotes > Bacteria > other Gammaproteobacteria > Mannheimia)
Derived from the reference map by orthology, which does not show that the pathway is active here.
Only part of this genome's gene assignments is listed here.
Class: Cellular Processes > Cellular community - prokaryotes

## Interactions and regulation (reference wiring, genes placed by orthology)
* luxS is linked to R-THMF (relation type not given).

## Genes
* aroG (GM695_07850): 3-deoxy-7-phosphoheptulonate synthase AroG [K01626; EC 2.5.1.54]
* GM695_10285: 3-deoxy-7-phosphoheptulonate synthase [K01626; EC 2.5.1.54]
* trpE (GM695_04870): anthranilate synthase component I [K01657; EC 4.1.3.27]
* GM695_04865: aminodeoxychorismate/anthranilate synthase component II [K01658; EC 4.1.3.27]
* fadD (GM695_05785): long-chain-fatty-acid--CoA ligase FadD [K01897; EC 6.2.1.3]
* secA (GM695_08885): preprotein translocase subunit SecA [K03070; EC 7.4.2.8]
* secB (GM695_03655): preprotein translocase subunit SecB [K03071]
* secE (GM695_03040): preprotein translocase subunit SecE [K03073]
* secG (GM695_07285): preprotein translocase subunit SecG [K03075]
* secY (GM695_01635): preprotein translocase subunit SecY [K03076]
* GM695_02835: signal recognition particle protein [K03106; EC 3.6.5.4]
* ftsY (GM695_05110): fused signal recognition particle receptor [K03110]
* yajC (GM695_05740): preprotein translocase subunit YajC [K03210]
* yidC (GM695_01315): membrane protein insertase YidC [K03217]
* hfq (GM695_00805): host factor-I protein [K03666]
* GM695_00695: PhzF family phenazine biosynthesis isomerase [K06998; EC 5.3.3.17]
* luxS (GM695_10610): S-ribosylhomocysteine lyase [K07173; EC 4.4.1.21]
* crp (GM695_00950): CRP/FNR family transcriptional regulator, cyclic AMP receptor protein [K10914]
* ribD (GM695_09305): bifunctional diaminohydroxyphosphoribosylaminopyrimidine deaminase/5-amino-6-(5-phosphoribosylamino)uracil reductase RibD [K11752; EC 3.5.4.26, 1.1.1.193]
